One subsystem of MegaModel for ASV00030;seqs=1023078;samples=1476 from 1 members (ModelSEED/MicrobiomeNotebooks), a genome-scale metabolic model of an organism or community that the file does not name: 3 reactions and 7 genes.
The model file names no subsystems; reactions are grouped by the subsystem or pathway that their identifiers have in BiGG, VMH, KEGG or MetaCyc, so a group may be only a fragment of its pathway.

1. ATP synthase (four protons for one ATP), EC 3.6.3.14
   ADP [cytosol] + 4 H+ [extracellular space] + phosphate [cytosol] → ATP [cytosol] + H2O [cytosol] + 3 H+ [cytosol]
   Genes: g.239965.CDS.1080 and unknown gene and g.239965.CDS.1348 and g.239965.CDS.1294 and g.239965.CDS.1002 and unknown genes and g.239965.CDS.1406 and unknown gene

2. Fe2 NAD oxidoreductase
   2 Fe2+ + H+ + NAD+ ⇌ 2 Fe3+ + NADH  (cytosol)
   Genes: g.239965.CDS.1506

3. ferredoxin oxidoreductase, EC 1.18.1.2
   Reduced ferredoxin + NADP+ ⇌ Oxidized ferredoxin + H+ + NADPH  (cytosol)
   Genes: g.239965.CDS.1220

Subsystem: Respiration